Glycerolipid metabolism in Prevotella intermedia ATCC 25611 = DSM 20706
Subsystem of 1122984.13 (emmamglass/PATHGENN), a genome-scale metabolic model of Prevotella intermedia ATCC 25611 = DSM 20706. It holds 4 reactions and 5 genes.
The model file names no subsystems; reactions are grouped by the subsystem or pathway that their identifiers have in BiGG, VMH, KEGG or MetaCyc, so a group may be only a fragment of its pathway.
Identifiers like pswu:SY83_20815 are KEGG genes, often of other species, which seem to stand in for this genome's matching genes.

1. Phosphatidylglycerol:Membrane-Derived-Oligosaccharide-D-Glucose Glycerophosphotransferase (rxn06850_c), EC 2.7.8.20
   Phosphatidylglycerol + Diglucosyl-diacylglycerol <-> Glycerophosphoglycoglycerolipid + 1,2-Diacyl-sn-glycerol  (cytosol)
   Genes: pswu:SY83_20815 or lut:Lupro_09890

2. UDPglucose:1,2-diacylglycerol 3-D-glucosyltransferase (rxn06219_c), EC 2.4.1.157, 2.4.1.336
   UDP-glucose + 1,2-Diacyl-sn-glycerol <-> Glcbeta1->3acyl2Gro + UDP  (cytosol)
   Genes: mpz:Marpi_0366

3. ATP:1,2-diacylglycerol 3-phosphotransferase (rxn06139_c), EC 2.7.1.107
   ATP + 1,2-Diacyl-sn-glycerol <-> ADP + H+ + 1,2-diacyl-sn-glycerol 3-phosphate  (cytosol)
   Genes: bis:DXK01_010900 or pfus:ADJ77_02965

4. ATP:glycerol 3-phosphotransferase (rxn00615_c), EC 2.7.1.30
   ATP + Glycerol <-> ADP + H+ + Glycerol-3-phosphate  (cytosol)